One subsystem of 40545.0 (lanl/friendlyNets), a genome-scale metabolic model of Sutterella wadsworthensis: 6 reactions and 3 genes.
The model file names no subsystems; reactions are grouped by the subsystem or pathway that their identifiers have in BiGG, VMH, KEGG or MetaCyc, so a group may be only a fragment of its pathway.

1. 1,4-dihydroxy-2-naphthoate octaprenyltransferase, EC 2.5.1.74
   1-4-Dihydroxy-2-naphthoate + Farnesylfarnesylgeraniol => 2-Demethylmenaquinol 8 + CO2 + PPi  (cytosol)
   Genes: QQS89551.1

2. GTP 7,8-8,9-dihydrolase, EC 3.5.4.16
   H2O + GTP => Formate + H+ + 7,8-Dihydroneopterin 3'-triphosphate  (cytosol)
   Genes: QQS89469.1

3. 2-OCTAPRENYL-6-METHOXYPHENOL-HYDROX-RXN, EC 1.14.13.-
   NADPH + O2 + H+ + 2-Octaprenyl-6-methoxyphenol => H2O + NADP + 2-Octaprenyl-6-methoxy-1,4-benzoquinol  (cytosol)

4. 2-Octaprenyl-6-methoxy-benzoquinol methylase, EC 2.1.1.201
   2-Octaprenyl-6-methoxy-1,4-benzoquinol + S-Adenosyl-L-methionine <=> 2-Octaprenyl3-methyl-6-methoxy- 1,4-benzoquinol + S-Adenosyl-homocysteine + H+  (cytosol)
   Genes: QQS89514.1

5. 2-octaprenyl-3-methyl-6-methoxy-1,4-benzoquinol hydroxylase, EC 1.14.-.-, 1.14.99.60
   O2 + 2-Octaprenyl3-methyl-6-methoxy- 1,4-benzoquinol + A(H2) => 2-Octaprenyl-3-methyl-5-hydroxy-6-methoxy-1,4-benzoquinone + H2O + an oxidized electron carrier  (cytosol)

6. 5-demethylubiquinone-8 methyltransferase, EC 2.1.1.64
   S-Adenosyl-L-methionine + 2-Octaprenyl-3-methyl-5-hydroxy-6-methoxy-1,4-benzoquinone => S-Adenosyl-homocysteine + H+ + Ubiquinol-8  (cytosol)

Genes: QQS89551.1, QQS89469.1, QQS89514.1

Subsystem: superpathway of chorismate metabolism